# Cardiolipin Biosynthesis CL(10:0/i-12:0/16:0/21:0) (SMP0180218, PW181910)

Organism: Homo sapiens
Category: Metabolic

## Description
Cardiolipin (CL) is an important component of the inner mitochondrial membrane where it constitutes about 20% of the total lipid composition. It is essential for the optimal function of numerous enzymes that are involved in mitochondrial energy metabolism (Wikipedia). Cardiolipin biosynthesis occurs mainly in the mitochondria, but there also exists an alternative synthesis route for CDP-diacylglycerol that takes place in the endoplasmic reticulum. This second route may supplement this pathway. All membrane-localized enzymes are coloured dark green in the image. First, dihydroxyacetone phosphate (or glycerone phosphate) from glycolysis is used by the cytosolic enzyme glycerol-3-phosphate dehydrogenase [NAD(+)] to synthesize sn-glycerol 3-phosphate. Second, the mitochondrial outer membrane enzyme glycerol-3-phosphate acyltransferase esterifies an acyl-group to the sn-1 position of sn-glycerol 3-phosphate to form 1-acyl-sn-glycerol 3-phosphate (lysophosphatidic acid or LPA). Third, the enzyme 1-acyl-sn-glycerol-3-phosphate acyltransferase converts LPA into phosphatidic acid (PA or 1,2-diacyl-sn-glycerol 3-phosphate) by esterifying an acyl-group to the sn-2 position of the glycerol backbone. PA is then transferred to the inner mitochondrial membrane to continue cardiolipin synthesis. Fourth, magnesium-dependent phosphatidate cytidylyltransferase catalyzes the conversion of PA into CDP-diacylglycerol. Fifth, CDP-diacylglycerol--glycerol-3-phosphate 3-phosphatidyltransferase synthesizes phosphatidylglycerophosphate (PGP). Sixth, phosphatidylglycerophosphatase and protein-tyrosine phosphatase dephosphorylates PGP to form phosphatidylglycerol (PG). Last, cardiolipin synthase catalyzes the synthesis of cardiolipin by transferring a phosphatidyl group from a second CDP-diacylglycerol to PG. It requires a divalent metal cation cofactor.

## Reactions among these elements
1. Dihydroxyacetone phosphate + NADH => Glycerol 3-phosphate + NAD; catalyst: Glycerol-3-phosphate dehydrogenase [NAD(+)], cytoplasmic (GPD1)
2. Decanoyl-CoA + Glycerol 3-phosphate => Coenzyme A + LysoPA(10:0/0:0); catalyst: Glycerol-3-phosphate acyltransferase (GPAM), glycerol-3-phosphate acyltransferase
3. LysoPA(10:0/0:0) + Isododecanoyl-CoA => Coenzyme A + PA(10:0/i-12:0); catalyst: 1-Acyl-sn-glycerol-3-phosphate acyltransferase epsilon

## Proteins
Glycerol-3-phosphate dehydrogenase [NAD(+)], cytoplasmic (GPD1, P21695); 1-Acyl-sn-glycerol-3-phosphate acyltransferase epsilon (AGPAT5, Q9NUQ2); Phosphatidate cytidylyltransferase 2 (CDS2, O95674); CDP-diacylglycerol--glycerol-3-phosphate 3-phosphatidyltransferase, mitochondrial (PGS1, Q32NB8); Phosphatidylglycerophosphatase and protein-tyrosine phosphatase 1 (PTPMT1, Q8WUK0); Cardiolipin synthase (CRLS1, Q9UJA2); Glycerol-3-phosphate acyltransferase

## Genes in the diagram
GPAM

## Metabolites
Coenzyme A; Cytidine monophosphate; Cytidine triphosphate; Decanoyl-CoA; Dihydroxyacetone phosphate; Glycerol 3-phosphate; Hydrogen Ion; Isododecanoyl-CoA; LysoPA(10:0/0:0); NAD; NADH; PA(10:0/i-12:0); PG(16:0/16:0); Phosphate; Pyrophosphate; Water

## References
PMID 16678169, PMID 21173190, PMID 22409430, PMID 18238778, PMID 24549054, PMID 7772607, PMID 14702039, PMID 17974005